A3R04 (sirno/niche_expansion_data), a genome-scale metabolic model of an organism or community that the file does not name: subsystems with one or two reactions
The model file names no subsystems; reactions are grouped by the subsystem or pathway that their identifiers have in BiGG, VMH, KEGG or MetaCyc, so a group may be only a fragment of its pathway.

Benzoate degradation
1. 3-oxoadipyl-CoA thiolase (3OXCOAT), EC 2.3.1.174
   CoA + 3-Oxoadipyl-CoA -> Acetyl-CoA + Succinyl-CoA  (cytosol)

Urea cycle and metabolism of amino groups
1. 4-Aminobutyraldehyde:NAD+ oxidoreductase (4ABUTD), EC 1.2.1.3
   4-Aminobutanal + H2O + NADP+ -> 4-Aminobutanoate + 2 H+ + NADPH  (cytosol)
   Genes: SEED_fig_6666666_289163_peg_3823

Vitamins and Cofactor Biosynthesis
1. Acyl Carrier Protein Synthase (ACPS), EC 3.6.1.-
   CoA + H2O -> 2 H+ + Pantetheine 4'-phosphate + Adenosine 3',5'-bisphosphate  (cytosol)
   Genes: SEED_fig_6666666_289163_peg_977
2. Phosphopantothenate-cysteine ligase (PPNCL), EC 6.3.2.5
   D-4'-Phosphopantothenate + CTP + L-Cysteine -> N-((R)-4-Phosphopantothenoyl)-L-cysteine + CDP + H+ + Phosphate  (cytosol)
   Genes: SEED_fig_6666666_289163_peg_3900

Propanoate metabolism
1. Acetyl-CoA synthase (propionate) (ACS2), EC 6.2.1.17
   ATP + CoA + Propionate (n-C3:0) -> AMP + Propanoyl-CoA + Diphosphate  (cytosol)
   Genes: SEED_fig_6666666_289163_peg_1987 or SEED_fig_6666666_289163_peg_579
2. Propionyl-CoA carboxylase (PPCOAC), EC 6.4.1.3
   ATP + Bicarbonate + Propanoyl-CoA -> ADP + H+ + (S)-Methylmalonyl-CoA + Phosphate  (cytosol)
   Genes: SEED_fig_6666666_289163_peg_716

Alternate Carbon, Butanediol Metabolism
1. Acetoin dehydrogenase (ACTD2)
   CoA + NAD+ + R Acetoin -> Acetaldehyde + Acetyl-CoA + H+ + NADH  (cytosol)
   Genes: SEED_fig_6666666_289163_peg_187 or SEED_fig_6666666_289163_peg_3082

Thiamine metabolism
1. 4 amino 5 hydroxymethyl 2 methylpyrimidine synthetase (AHMMPS)
   5-amino-1-(5-phospho-D-ribosyl)imidazole + 2 H+ -> 4-Amino-5-hydroxymethyl-2-methylpyrimidine + Glycolaldehyde + Phosphate  (cytosol)

Purine metabolism (De novo)
1. Phosphoribosylaminoimidazole carboxylase  ATP dependent (AIRC1)
   5-amino-1-(5-phospho-D-ribosyl)imidazole + ATP + CO2 + H2O -> 5-amino-1-(5-phospho-D-ribosyl)imidazole-4-carboxylate + ADP + 2 H+ + Phosphate  (cytosol)
   Genes: SEED_fig_6666666_289163_peg_4066

IMP Biosynthesis
1. Phosphoribosylaminoimidazole carboxylase (AIRCr), EC 4.1.1.21
   5-amino-1-(5-phospho-D-ribosyl)imidazole + CO2 <-> 5-amino-1-(5-phospho-D-ribosyl)imidazole-4-carboxylate + H+  (cytosol)
   Genes: SEED_fig_6666666_289163_peg_4065 and SEED_fig_6666666_289163_peg_4066

Stickland Reaction
1. D-alanine transaminase (ALATA_D), EC 2.6.1.21
   2-Oxoglutarate + D-Alanine <-> D-Glutamate + Pyruvate  (cytosol)
   Genes: SEED_fig_6666666_289163_peg_787

Redox Metabolism
1. Aldehyde dehydrogenase  formaldehyde  NAD (ALDD1), EC 1.2.1.46
   Formaldehyde + H2O + NAD+ -> Formate + 2 H+ + NADH  (cytosol)
   Genes: SEED_fig_6666666_289163_peg_2513 or SEED_fig_6666666_289163_peg_3453

Tryptophan metabolism
1. Aldehyde dehydrogenase (indole-3-acetaldehyde, NAD) (ALDD20x), EC 1.2.1.3
   H2O + NAD+ + Indole 3 acetaldehyde -> 2 H+ + NADH + Indole 3 acetate  (cytosol)
   Genes: SEED_fig_6666666_289163_peg_4057
2. Tryptophan transaminase (TRPTA), EC 2.6.1.27
   2-Oxoglutarate + L-Tryptophan <-> L-Glutamate + Indolepyruvate  (cytosol)
   Genes: SEED_fig_6666666_289163_peg_1591

Starch metabolism
1. Starch hydrolysis by alpha-1,4-amylase and alpha-1,6 pullulanase (AMYe)
   499 H2O + Starch n=1200 repeat units (300 repeat units amylose, 900 repeat units amylopectin, corresponds to potatoe starch) -> 100 D-Glucose + 100 Maltose + 300 Maltotriose  (extracellular space)
   Genes: SEED_fig_6666666_289163_peg_3058
2. Amylose hydrolysis by alpha-1,4-amylase (AMYLe)
   199 H2O + Amylose (n=300 repeat units, alpha-1,4-glc) -> 100 D-Glucose + 100 Maltose  (extracellular space)
   Genes: SEED_fig_6666666_289163_peg_3058

ATP-driven transport
1. L-arginine transport via ABC system (ARGabc), EC 3.6.3.21
   ATP [cytosol] + H2O [cytosol] + L-Arginine [extracellular space] -> ADP [cytosol] + L-Arginine [cytosol] + H+ [cytosol] + Phosphate [cytosol]
   Genes: SEED_fig_6666666_289163_peg_3146

Alternate Carbon and Nitrogen source, Amines and Polyamines Metabolism
1. Betaine-aldehyde dehydrogenase (BETALDHy), EC 1.2.1.8
   Betaine aldehyde + H2O + NADP+ -> Glycine betaine + 2 H+ + NADPH  (cytosol)
   Genes: SEED_fig_6666666_289163_peg_3453 or SEED_fig_6666666_289163_peg_450
2. CHOLINE-SULFATASE-RXN (CHOLSH), EC 3.1.6.6
   H2O + Choline sulfate -> Choline + H+ + Sulfate  (cytosol)
   Genes: SEED_fig_6666666_289163_peg_1928

Starch and sucrose metabolism
1. Beta-glucosidase (BGLA), EC 3.2.1.74
   H2O + Cellobiose -> 2 D-Glucose  (cytosol)
   Genes: SEED_fig_6666666_289163_peg_2542
2. Alpha glucosidase (MALT), EC 3.2.1.20
   H2O + Maltose -> 2 D-Glucose  (cytosol)
   Genes: SEED_fig_6666666_289163_peg_1422

Cellulose Metabolism
1. Cellobiose phosphorylase (CEPA), EC 2.4.1.20
   Phosphate + Cellobiose <-> D-Glucose 1-phosphate + D-Glucose  (cytosol)
   Genes: SEED_fig_6666666_289163_peg_332
2. Endoglucanase (beta-1,4 glc) (extracellular) (EGLUCe)
   124 H2O + Celluose (n=500 repeating units, beta-1,4 glc) -> 125 Cellulose (n=4 repeating units)  (extracellular space)
   Genes: SEED_fig_6666666_289163_peg_2452

Other Amino Acid Metabolism
1. Choline dehydrogenase (CHOLD), EC 1.1.1.1
   Choline + NAD+ -> Betaine aldehyde + H+ + NADH  (cytosol)
   Genes: SEED_fig_6666666_289163_peg_449

Transport, ABC system
1. Choline sulfate ABC transporter (CHOLSabc)
   ATP [cytosol] + H2O [cytosol] + Choline sulfate [periplasm] -> ADP [cytosol] + H+ [cytosol] + Phosphate [cytosol] + Choline sulfate [cytosol]
   Genes: SEED_fig_6666666_289163_peg_3854

Putative Transporters
1. Cyanate transport via proton symport (CYNTt2)
   Cyanate [extracellular space] + H+ [extracellular space] -> Cyanate [cytosol] + H+ [cytosol]

Purine metabolism
1. Deoxyguanosine kinase (DGNSK), EC 2.7.1.113, 2.7.1.145, 2.7.1.74
   ATP + Deoxyguanosine -> ADP + DGMP + H+  (cytosol)
2. Gnnuc (GNNUC), EC 3.2.2.8
   Guanosine + H2O -> Guanine + D-Ribose  (cytosol)
   Genes: SEED_fig_6666666_289163_peg_2799

Phenylacetyl-CoA pathway
1. 1,2-Dihydroxy-1,2-dihydrophenylacetyl-CoA Hydratase/Isomerase/Ketothiolase complex (DHPACCOAHIT)
   CoA + 2 H2O + 1,2-Dihydroxy-1,2-dihydrophenylacetyl-CoA -> (3S)-3-Hydroxyadipyl-CoA + Acetyl-CoA + H+ + H2  (cytosol)
   Genes: SEED_fig_6666666_289163_peg_3560 or SEED_fig_6666666_289163_peg_809

Riboflavin metabolism
1. GTP cyclohydrolase II (GTPCII)
   GTP + 3 H2O -> Formate + 2 H+ + Diphosphate + 2 5 Diamino 6 hydroxy 4 5 phosphoribosylamino pyrimidine  (cytosol)
   Genes: SEED_fig_6666666_289163_peg_3152 or SEED_fig_6666666_289163_peg_3712
2. Diaminohydroxyphosphoribosylaminopyrimidine deaminase (DHPPDA)
   H+ + H2O + 2 5 Diamino 6 hydroxy 4 5 phosphoribosylamino pyrimidine -> 5-Amino-6-(5'-phosphoribosylamino)uracil + Ammonium  (cytosol)

Tetrahydrobiopterin
1. 6,7-dihydropteridine reductase (DHPR), EC 1.5.1.34
   H+ + NADH + 6,7-Dihydrobiopterin -> NAD+ + Tetrahydrobiopterin  (cytosol)
   Genes: SEED_fig_6666666_289163_peg_2951

Methane metabolism
1. Formate dehydrogenase (FDH), EC 1.2.1.2
   Formate + NAD+ -> CO2 + NADH  (cytosol)
   Genes: SEED_fig_6666666_289163_peg_2478 and SEED_fig_6666666_289163_peg_2479

Energy Metabolism
1. Quinon:iron(III) oxidoreductase (FERIRDe)
   2 Fe3+ [extracellular space] + Ubiquinol [cytosol] -> 2 Fe2+ [extracellular space] + 2 H+ [extracellular space] + Ubiquinone [cytosol]

Iron uptake and metabolism
1. Flavodoxin reductase (NADPH) (FLDR2)
   2 Flavodoxin semi oxidized + NADPH -> 2 Flavodoxin reduced + H+ + NADP+  (cytosol)
   Genes: SEED_fig_6666666_289163_peg_3947 or SEED_fig_6666666_289163_peg_791

Membrane bioenergetics
1. FMN reductase  NADPH dependent (FMNRy)
   FMN + H+ + NADPH -> NADP+ + Flavin mononucleotide reduced  (cytosol)

Glycolysis
1. GADktpp, EC 1.1.99.3
   FAD [cytosol] + D-Gluconate [periplasm] <-> FADH2 [cytosol] + 2-Dehydro-D-gluconate [periplasm]
   Genes: SEED_fig_6666666_289163_peg_2260

One carbon pool by folate
1. Glycine cleavage complex (GCCb), EC 2.1.2.10
   5,6,7,8-Tetrahydrofolate + S Aminomethyldihydrolipoylprotein -> 5,10-Methylenetetrahydrofolate + Ammonium + Dihydrolipolprotein  (cytosol)

Glyoxylate and dicarboxylate metabolism
1. Glycolate oxidase (GLYCTO1), EC 1.1.3.15
   Glycolate + O2 -> Glyoxylate + Hydrogen peroxide  (cytosol)
   Genes: SEED_fig_6666666_289163_peg_935
2. Glyoxylate oxidase (GLXO1)
   Glyoxylate + H2O + NAD+ -> 2 H+ + NADH + Oxalate  (cytosol)
   Genes: SEED_fig_6666666_289163_peg_3453 or SEED_fig_6666666_289163_peg_3823

Glycogen Metabolism
1. Glycogen hydrolysis by samylases (GLYCOe)
   1124 H2O + Glycogen (n=1500 repeat units) (glc alpha 1,4/6 glc) -> 750 D-Glucose + 375 Maltose  (extracellular space)
   Genes: SEED_fig_6666666_289163_peg_3058

Glutathione metabolism
1. Glutathione peridoxase (GTHPi), EC 1.11.1.9
   2 Reduced glutathione + Hydrogen peroxide -> Oxidized glutathione + 2 H2O  (cytosol)
   Genes: SEED_fig_6666666_289163_peg_805

Terpenoid backbone biosynthesis
1. Hydroxymethylglutaryl-CoA lyase (HMGL), EC 4.1.3.4
   Hydroxymethylglutaryl CoA C27H39N7O20P3S -> Acetoacetate + Acetyl-CoA  (cytosol)
   Genes: SEED_fig_6666666_289163_peg_713

Citrate cycle (TCA cycle)
1. Isocitrate dehydrogenase (NAD) (ICDHx), EC 1.1.1.41
   Isocitrate + NAD+ <-> 2-Oxoglutarate + CO2 + NADH  (cytosol)
   Genes: SEED_fig_6666666_289163_peg_92

Fatty acid elongation
1. B-ketoacyl synthetase (palmitate, n-C16:0) (KAS8), EC 2.3.1.85
   Acetyl-CoA + 20 H+ + 7 Malonyl-CoA + 14 NADPH -> 7 CO2 + 8 CoA + 6 H2O + Hexadecanoate (n-C16:0) + 14 NADP+  (cytosol)
   Genes: SEED_fig_6666666_289163_peg_1986 or (SEED_fig_6666666_289163_peg_1986 and SEED_fig_6666666_289163_peg_3563)

Respiratory chain
1. LDH D1 (LDH_D1)
   D-Lactate + Menaquinone 6 -> Pyruvate + Menaquinol 6  (cytosol)
   Genes: SEED_fig_6666666_289163_peg_935

Laminarine Metabolism
1. Laminaribiase (LMN2)
   H2O + Laminaribiose -> 2 D-Glucose  (cytosol)
   Genes: SEED_fig_6666666_289163_peg_2542
2. Laminarinase (extracellular) (LMNe)
   14 H2O + Laminarin (n=30 repeat units, beta -1,3 glc) -> 15 Laminaribiose  (extracellular space)
   Genes: SEED_fig_6666666_289163_peg_3187

Fructose and mannose metabolism
1. Mannose 1 phosphate guanylyltransferase (MAN1PT), EC 2.7.7.13
   GTP + H+ + D-Mannose 1-phosphate -> GDP-D-mannose + Diphosphate  (cytosol)
   Genes: SEED_fig_6666666_289163_peg_195
2. D sorbitol dehydrogenase  D fructose producing (SBTD_D2), EC 1.1.1.15
   NAD+ + D-Sorbitol -> D-Fructose + H+ + NADH  (cytosol)
   Genes: SEED_fig_6666666_289163_peg_2455

Polyprenyl Metabolism
1. 2C-methyl-D-erythritol 2,4 cyclodiphosphate dehydratase (MECDPDH)
   2-C-methyl-D-erythritol 2,4-cyclodiphosphate + H+ -> 1-hydroxy-2-methyl-2-(E)-butenyl 4-diphosphate + H2O  (cytosol)
   Genes: SEED_fig_6666666_289163_peg_3063

1 2 Propanediol Catabolism
1. Methylmalonate-semialdehyde dehydrogenase (propanol) (MMSAD2), EC 1.2.1.87
   CoA + NAD+ + Propanal <-> H+ + NADH + Propanoyl-CoA  (cytosol)
   Genes: SEED_fig_6666666_289163_peg_2426

Inositol Metabolism
1. Methylmalonate-semialdehyde dehydrogenase (malonic semialdehyde) (MMSAD3), EC 1.2.1.27
   CoA + Malonate semialdehyde + NAD+ -> Acetyl-CoA + CO2 + NADH  (cytosol)
   Genes: SEED_fig_6666666_289163_peg_2426

Other
1. Ammomnium proton dissociation (NH3c)
   H+ + Ammonia <-> Ammonium  (cytosol)
   Genes: none (spontaneous)

Biomass and maintenance functions
1. Nucleoside-triphosphatase (ATP) (NTP1), EC 3.6.4.9
   ATP + H2O -> ADP + H+ + Phosphate  (cytosol)
   Genes: SEED_fig_6666666_289163_peg_1076 or SEED_fig_6666666_289163_peg_2361 or SEED_fig_6666666_289163_peg_572
2. ATP maintenance requirement (ATPM), EC 3.6.1.15, 3.6.1.3, 3.6.1.5
   ATP + H2O -> ADP + H+ + Phosphate  (cytosol)
   Genes: none (spontaneous)

Nitrite metabolism
1. NTRARz
   Nitrate + Reduced thioredoxin -> H2O + Nitrite + Oxidized thioredoxin  (cytosol)
   Genes: SEED_fig_6666666_289163_peg_371

ORN transport
1. Ornithine transport via ABC system (ORNabc), EC 3.6.3.21
   ATP [cytosol] + H2O [cytosol] + Ornithine [extracellular space] -> ADP [cytosol] + H+ [cytosol] + Ornithine [cytosol] + Phosphate [cytosol]
   Genes: SEED_fig_6666666_289163_peg_2446

Gluconeogenesis
1. Pyruvate dehydrogenase (lipoamide) (PDHa), EC 1.2.4.1
   H+ + Pyruvate + Lipoamide -> CO2 + S-Acetyldihydrolipoamide  (cytosol)
   Genes: SEED_fig_6666666_289163_peg_2783
2. Pyruvate dehydrogenase (dihydrolipoamide) reversible (PDHbr), EC 2.3.1.12
   CoA + S-Acetyldihydrolipoamide <-> Acetyl-CoA + Dihydrolipoamide  (cytosol)

Homogentisate Pathway
1. L-Phenylalanine,tetrahydrobiopterin:oxygen oxidoreductase (4-hydroxylating) Phenylalanine, tyrosine and tryptophan biosynthesis EC:1.14.16.1 (PHETHPTOX)
   O2 + L-Phenylalanine + Tetrahydrobiopterin -> H2O + L-Tyrosine + 6,7-Dihydrobiopterin  (cytosol)
   Genes: SEED_fig_6666666_289163_peg_257

Respiration
1. Polyphosphate kinase (PPK2r)
   ATP + Diphosphate -> ADP + Inorganic triphosphate  (cytosol)
   Genes: SEED_fig_6666666_289163_peg_2049 or SEED_fig_6666666_289163_peg_3229
2. Polyphosphate kinase (PPKr)
   ATP + Phosphate -> ADP + Diphosphate  (cytosol)
   Genes: SEED_fig_6666666_289163_peg_2049 or SEED_fig_6666666_289163_peg_3229

Calvin cycle/Pentose phosphate pathway
1. Phosphoribulokinase (PRUK), EC 2.7.1.19
   ATP + D-Ribulose 5-phosphate -> ADP + H+ + D-Ribulose 1,5-bisphosphate  (cytosol)
   Genes: SEED_fig_6666666_289163_peg_1871

Galactose metabolism
1. Raffinose galactohydrolase (RAFGH), EC 3.2.1.22
   H2O + Raffinose -> D-Galactose + Sucrose  (cytosol)
   Genes: SEED_fig_6666666_289163_peg_2115

Alternate Carbon source
1. Raffinose hydrolase (RAFHpp), EC 3.2.1.26
   H2O + Raffinose -> D-Fructose + Melibiose  (periplasm)

Carbon fixation
1. Ribulose-bisphosphate carboxylase (RBCh), EC 4.1.1.39
   O2 + D-Ribulose 1,5-bisphosphate -> 2-Phosphoglycolate + 3-Phospho-D-glycerate + 2 H+  (cytosol)

Secondary transporters
1. D sorbitol transport in via proton symport (SBTt2)
   H+ [extracellular space] + D-Sorbitol [extracellular space] -> H+ [cytosol] + D-Sorbitol [cytosol]
   Genes: SEED_fig_6666666_289163_peg_3866

Glycogen and sucrose metabolism
1. Sucrose-phosphate phosphatase (SPP), EC 3.1.3.24
   H2O + Sucrose 6-phosphate -> Phosphate + Sucrose  (cytosol)

Oxidoreduction of electron transfer metabolites
1. Succinyl-coA reductase (NADPH) (SSCOARy), EC 1.2.1.76
   H+ + NADPH + Succinyl-CoA <-> CoA + NADP+ + Succinic semialdehyde  (cytosol)
   Genes: SEED_fig_6666666_289163_peg_3453

SUCC transport
1. Succinate transport via ABC system (SUCCabc)
   ATP [cytosol] + H2O [cytosol] + Succinate [extracellular space] -> ADP [cytosol] + H+ [cytosol] + Phosphate [cytosol] + Succinate [cytosol]
   Genes: SEED_fig_6666666_289163_peg_3758

Lipopolysaccharide biosynthesis
1. DTDP-4-dehydrorhamnose reductase (TDPDRRr), EC 1.1.1.133
   DTDP-L-rhamnose + NADP+ <-> DTDP-4-dehydro-6-deoxy-L-mannose + H+ + NADPH  (cytosol)
   Genes: SEED_fig_6666666_289163_peg_1531

Cofactor and Prosthetic Group Metabolism
1. Hydrogen peroxide reductase (thioredoxin) (THIORDXi), EC 1.11.1.16
   Hydrogen peroxide + Reduced thioredoxin -> 2 H2O + Oxidized thioredoxin  (cytosol)
   Genes: SEED_fig_6666666_289163_peg_1227 or SEED_fig_6666666_289163_peg_841 or (SEED_fig_6666666_289163_peg_4102 and SEED_fig_6666666_289163_peg_841)

Nucleotides and nucleic acids
1. Uricase (URIC), EC 1.7.3.3
   2 H2O + O2 + Urate -> Allantoin + CO2 + Hydrogen peroxide  (cytosol)
   Genes: SEED_fig_6666666_289163_peg_655 or SEED_fig_6666666_289163_peg_656